Cardiolipin Biosynthesis CL(13:0/17:0/23:0/a-25:0) (SMP0195330)

Organism: Homo sapiens
Category: Metabolite Pathway / Metabolic

Summary
Cardiolipin (CL) is an important component of the inner mitochondrial membrane where it constitutes about 20% of the total lipid composition. It is essential for the optimal function of numerous enzymes that are involved in mitochondrial energy metabolism (Wikipedia). Cardiolipin biosynthesis occurs mainly in the mitochondria, but there also exists an alternative synthesis route for CDP-diacylglycerol that takes place in the endoplasmic reticulum. This second route may supplement this pathway. All membrane-localized enzymes are coloured dark green in the image. First, dihydroxyacetone phosphate (or glycerone phosphate) from glycolysis is used by the cytosolic enzyme glycerol-3-phosphate dehydrogenase [NAD(+)] to synthesize sn-glycerol 3-phosphate. Second, the mitochondrial outer membrane enzyme glycerol-3-phosphate acyltransferase esterifies an acyl-group to the sn-1 position of sn-glycerol 3-phosphate to form 1-acyl-sn-glycerol 3-phosphate (lysophosphatidic acid or LPA). Third, the enzyme 1-acyl-sn-glycerol-3-phosphate acyltransferase converts LPA into phosphatidic acid (PA or 1,2-diacyl-sn-glycerol 3-phosphate) by esterifying an acyl-group to the sn-2 position of the glycerol backbone. PA is then transferred to the inner mitochondrial membrane to continue cardiolipin synthesis. Fourth, magnesium-dependent phosphatidate cytidylyltransferase catalyzes the conversion of PA into CDP-diacylglycerol. Fifth, CDP-diacylglycerol--glycerol-3-phosphate 3-phosphatidyltransferase synthesizes phosphatidylglycerophosphate (PGP). Sixth, phosphatidylglycerophosphatase and protein-tyrosine phosphatase dephosphorylates PGP to form phosphatidylglycerol (PG). Last, cardiolipin synthase catalyzes the synthesis of cardiolipin by transferring a phosphatidyl group from a second CDP-diacylglycerol to PG. It requires a divalent metal cation cofactor.

References
PMID 16678169, PMID 21173190, PMID 22409430, PMID 18238778, PMID 16460752, PMID 24549054, PMID 7772607, PMID 14702039, PMID 17974005